Cardiolipin Biosynthesis CL(20:5(5Z,8Z,11Z,14Z,17Z)/16:1(9Z)/20:3(11Z,14Z,17Z)/16:1(9Z)) (SMP0689411)

Organism: Rattus norvegicus
Category: Metabolite Pathway / Metabolic

Description
Cardiolipin (CL) is an important component of the inner mitochondrial membrane where it constitutes about 20% of the total lipid composition. It is essential for the optimal function of numerous enzymes that are involved in mitochondrial energy metabolism (Wikipedia). Cardiolipin biosynthesis occurs mainly in the mitochondria, but there also exists an alternative synthesis route for CDP-diacylglycerol that takes place in the endoplasmic reticulum. This second route may supplement this pathway. All membrane-localized enzymes are coloured dark green in the image. First, dihydroxyacetone phosphate (or glycerone phosphate) from glycolysis is used by the cytosolic enzyme glycerol-3-phosphate dehydrogenase [NAD(+)] to synthesize sn-glycerol 3-phosphate. Second, the mitochondrial outer membrane enzyme glycerol-3-phosphate acyltransferase esterifies an acyl-group to the sn-1 position of sn-glycerol 3-phosphate to form 1-acyl-sn-glycerol 3-phosphate (lysophosphatidic acid or LPA). Third, the enzyme 1-acyl-sn-glycerol-3-phosphate acyltransferase converts LPA into phosphatidic acid (PA or 1,2-diacyl-sn-glycerol 3-phosphate) by esterifying an acyl-group to the sn-2 position of the glycerol backbone. PA is then transferred to the inner mitochondrial membrane to continue cardiolipin synthesis. Fourth, magnesium-dependent phosphatidate cytidylyltransferase catalyzes the conversion of PA into CDP-diacylglycerol. Fifth, CDP-diacylglycerol--glycerol-3-phosphate 3-phosphatidyltransferase synthesizes phosphatidylglycerophosphate (PGP). Sixth, phosphatidylglycerophosphatase and protein-tyrosine phosphatase dephosphorylates PGP to form phosphatidylglycerol (PG). Last, cardiolipin synthase catalyzes the synthesis of cardiolipin by transferring a phosphatidyl group from a second CDP-diacylglycerol to PG. It requires a divalent metal cation cofactor.

References
PMID 15057822, PMID 22673903, PMID 15489334, PMID 15632090